Cytosolic phospholipase A2 (gene PLA2G4A, UniProt P47712, HMDBP00060, locus 1q25); also called Lysophospholipase, Phosphatidylcholine 2-acylhydrolase, Phospholipase A2, Phospholipase A2 group IVA, cPLA2 (part 6 of 11)

Organism: Homo sapiens

Associated metabolites
PC(20:3(5Z,8Z,11Z)-O(14R,15S)/20:4(8Z,11Z,14Z,17Z)); PC(20:3(5Z,8Z,11Z)-O(14R,15S)/20:5(5Z,8Z,11Z,14Z,17Z)); PC(20:3(5Z,8Z,11Z)-O(14R,15S)/22:0); PC(20:3(5Z,8Z,11Z)-O(14R,15S)/22:1(13Z)); PC(20:3(5Z,8Z,11Z)-O(14R,15S)/22:2(13Z,16Z)); PC(20:3(5Z,8Z,11Z)-O(14R,15S)/22:3(10Z,13Z,16Z)); PC(20:3(5Z,8Z,11Z)-O(14R,15S)/22:4(7Z,10Z,13Z,16Z)); PC(20:3(5Z,8Z,11Z)-O(14R,15S)/22:5(4Z,7Z,10Z,13Z,16Z)); PC(20:3(5Z,8Z,11Z)-O(14R,15S)/22:5(7Z,10Z,13Z,16Z,19Z)); PC(20:3(5Z,8Z,11Z)-O(14R,15S)/22:6(4Z,7Z,10Z,13Z,16Z,19Z)); PC(20:3(5Z,8Z,11Z)-O(14R,15S)/24:0); PC(20:3(5Z,8Z,11Z)-O(14R,15S)/24:1(15Z)); PC(20:3(5Z,8Z,11Z)-O(14R,15S)/2:0); PC(20:3(5Z,8Z,11Z)-O(14R,15S)/DiMe(11,3)); PC(20:3(5Z,8Z,11Z)-O(14R,15S)/DiMe(11,5)); PC(20:3(5Z,8Z,11Z)-O(14R,15S)/DiMe(13,5)); PC(20:3(5Z,8Z,11Z)-O(14R,15S)/DiMe(9,3)); PC(20:3(5Z,8Z,11Z)-O(14R,15S)/DiMe(9,5)); PC(20:3(5Z,8Z,11Z)-O(14R,15S)/P-16:0); PC(20:3(5Z,8Z,11Z)-O(14R,15S)/P-18:0); PC(20:3(5Z,8Z,11Z)-O(14R,15S)/P-18:1(11Z)); PC(20:3(5Z,8Z,11Z)-O(14R,15S)/P-18:1(9Z)); PC(20:3(5Z,8Z,11Z)/18:1(12Z)-2OH(9,10)); PC(20:3(5Z,8Z,11Z)/18:1(12Z)-O(9S,10R)); PC(20:3(5Z,8Z,11Z)/18:1(9Z)-O(12,13)); PC(20:3(5Z,8Z,11Z)/18:2(10E,12Z)+=O(9)); PC(20:3(5Z,8Z,11Z)/18:2(9Z,11E)+=O(13)); PC(20:3(5Z,8Z,11Z)/18:3(10,12,15)-OH(9)); PC(20:3(5Z,8Z,11Z)/18:3(9,11,15)-OH(13)); PC(20:3(5Z,8Z,11Z)/20:3(5Z,11Z,14Z)-O(8,9)); PC(20:3(5Z,8Z,11Z)/20:3(5Z,8Z,11Z)-O(14R,15S)); PC(20:3(5Z,8Z,11Z)/20:3(5Z,8Z,14Z)-O(11S,12R)); PC(20:3(5Z,8Z,11Z)/20:3(6,8,11)-OH(5)); PC(20:3(5Z,8Z,11Z)/20:3(8Z,11Z,14Z)-2OH(5,6)); PC(20:3(5Z,8Z,11Z)/20:3(8Z,11Z,14Z)-O(5,6)); PC(20:3(5Z,8Z,11Z)/20:4(5E,8Z,12Z,14Z)-OH(11R)); PC(20:3(5Z,8Z,11Z)/20:4(5Z,7E,11Z,14Z)-OH(9)); PC(20:3(5Z,8Z,11Z)/20:4(5Z,8Z,10E,14Z)-OH(12S)); PC(20:3(5Z,8Z,11Z)/20:4(5Z,8Z,11Z,13E)+=O(15)); PC(20:3(5Z,8Z,11Z)/20:4(5Z,8Z,11Z,13E)-OH(15S)); PC(20:3(5Z,8Z,11Z)/20:4(5Z,8Z,11Z,14Z)-OH(16R)); PC(20:3(5Z,8Z,11Z)/20:4(5Z,8Z,11Z,14Z)-OH(17)); PC(20:3(5Z,8Z,11Z)/20:4(5Z,8Z,11Z,14Z)-OH(18R)); PC(20:3(5Z,8Z,11Z)/20:4(5Z,8Z,11Z,14Z)-OH(19S)); PC(20:3(5Z,8Z,11Z)/20:4(5Z,8Z,11Z,14Z)-OH(20)); PC(20:3(5Z,8Z,11Z)/20:4(6E,8Z,11Z,13E)-2OH(5S,15S)); PC(20:3(5Z,8Z,11Z)/20:4(6E,8Z,11Z,14Z)+=O(5)); PC(20:3(5Z,8Z,11Z)/20:4(6E,8Z,11Z,14Z)-OH(5S)); PC(20:3(5Z,8Z,11Z)/20:4(6Z,8E,10E,14Z)-2OH(5S,12R)); PC(20:3(5Z,8Z,11Z)/20:4(7E,9E,11Z,13E)-3OH(5S,6R,15S)); PC(20:3(5Z,8Z,11Z)/20:4(8Z,11Z,14Z,17Z)-2OH(5S,6R)); PC(20:3(5Z,8Z,11Z)/20:5(5Z,8Z,10E,14Z,17Z)-OH(12)); PC(20:3(5Z,8Z,11Z)/20:5(5Z,8Z,11Z,14Z,16E)-OH(18)); PC(20:3(5Z,8Z,11Z)/20:5(5Z,8Z,11Z,14Z,16E)-OH(18R)); PC(20:3(5Z,8Z,11Z)/20:5(6E,8Z,11Z,14Z,17Z)-OH(5)); PC(20:3(5Z,8Z,11Z)/20:5(7Z,9Z,11E,13E,17Z)-3OH(5,6,15)); PC(20:3(5Z,8Z,11Z)/22:5(4Z,7Z,10Z,13Z,19Z)-O(16,17)); PC(20:3(5Z,8Z,11Z)/22:6(4Z,7Z,10Z,12E,16Z,19Z)-OH(14)); PC(20:3(5Z,8Z,11Z)/22:6(4Z,7Z,10Z,13E,15E,19Z)-OH(17)); PC(20:3(5Z,8Z,11Z)/22:6(4Z,7Z,11E,13Z,15E,19Z)-2OH(10S,17)); PC(20:3(5Z,8Z,11Z)/22:6(4Z,8Z,10Z,13Z,16Z,19Z)-OH(7)); PC(20:3(5Z,8Z,11Z)/22:6(5Z,7Z,10Z,13Z,16Z,19Z)-OH(4)); PC(20:3(5Z,8Z,11Z)/22:6(5Z,8E,10Z,13Z,15E,19Z)-2OH(7S, 17S)); PC(20:3(5Z,8Z,11Z)/5-iso PGF2VI); PC(20:3(5Z,8Z,11Z)/6 keto-PGF1alpha); PC(20:3(5Z,8Z,11Z)/LTE4); PC(20:3(5Z,8Z,11Z)/PGD1); PC(20:3(5Z,8Z,11Z)/PGD2); PC(20:3(5Z,8Z,11Z)/PGE1); PC(20:3(5Z,8Z,11Z)/PGE2); PC(20:3(5Z,8Z,11Z)/PGF1alpha); PC(20:3(5Z,8Z,11Z)/PGF2alpha); PC(20:3(5Z,8Z,11Z)/PGJ2); PC(20:3(5Z,8Z,11Z)/TXB2); PC(20:3(5Z,8Z,14Z)-O(11S,12R)/14:0); PC(20:3(5Z,8Z,14Z)-O(11S,12R)/14:1(9Z)); PC(20:3(5Z,8Z,14Z)-O(11S,12R)/15:0); PC(20:3(5Z,8Z,14Z)-O(11S,12R)/16:0); PC(20:3(5Z,8Z,14Z)-O(11S,12R)/16:1(9Z)); PC(20:3(5Z,8Z,14Z)-O(11S,12R)/17:0); PC(20:3(5Z,8Z,14Z)-O(11S,12R)/18:0); PC(20:3(5Z,8Z,14Z)-O(11S,12R)/18:1(11Z)); PC(20:3(5Z,8Z,14Z)-O(11S,12R)/18:1(9Z)); PC(20:3(5Z,8Z,14Z)-O(11S,12R)/18:2(9Z,12Z)); PC(20:3(5Z,8Z,14Z)-O(11S,12R)/18:3(6Z,9Z,12Z)); PC(20:3(5Z,8Z,14Z)-O(11S,12R)/18:3(9Z,12Z,15Z)); PC(20:3(5Z,8Z,14Z)-O(11S,12R)/18:4(6Z,9Z,12Z,15Z)); PC(20:3(5Z,8Z,14Z)-O(11S,12R)/20:0); PC(20:3(5Z,8Z,14Z)-O(11S,12R)/20:1(11Z)); PC(20:3(5Z,8Z,14Z)-O(11S,12R)/20:2(11Z,14Z)); PC(20:3(5Z,8Z,14Z)-O(11S,12R)/20:3(5Z,8Z,11Z)); PC(20:3(5Z,8Z,14Z)-O(11S,12R)/20:3(8Z,11Z,14Z)); PC(20:3(5Z,8Z,14Z)-O(11S,12R)/20:4(5Z,8Z,11Z,14Z)); PC(20:3(5Z,8Z,14Z)-O(11S,12R)/20:4(8Z,11Z,14Z,17Z)); PC(20:3(5Z,8Z,14Z)-O(11S,12R)/20:5(5Z,8Z,11Z,14Z,17Z)); PC(20:3(5Z,8Z,14Z)-O(11S,12R)/22:0); PC(20:3(5Z,8Z,14Z)-O(11S,12R)/22:1(13Z)); PC(20:3(5Z,8Z,14Z)-O(11S,12R)/22:2(13Z,16Z)); PC(20:3(5Z,8Z,14Z)-O(11S,12R)/22:3(10Z,13Z,16Z)); PC(20:3(5Z,8Z,14Z)-O(11S,12R)/22:4(7Z,10Z,13Z,16Z)); PC(20:3(5Z,8Z,14Z)-O(11S,12R)/22:5(4Z,7Z,10Z,13Z,16Z)); PC(20:3(5Z,8Z,14Z)-O(11S,12R)/22:5(7Z,10Z,13Z,16Z,19Z)); PC(20:3(5Z,8Z,14Z)-O(11S,12R)/22:6(4Z,7Z,10Z,13Z,16Z,19Z)); PC(20:3(5Z,8Z,14Z)-O(11S,12R)/24:0); PC(20:3(5Z,8Z,14Z)-O(11S,12R)/24:1(15Z)); PC(20:3(5Z,8Z,14Z)-O(11S,12R)/2:0); PC(20:3(5Z,8Z,14Z)-O(11S,12R)/DiMe(11,3)); PC(20:3(5Z,8Z,14Z)-O(11S,12R)/DiMe(11,5)); PC(20:3(5Z,8Z,14Z)-O(11S,12R)/DiMe(13,5)); PC(20:3(5Z,8Z,14Z)-O(11S,12R)/DiMe(9,3)); PC(20:3(5Z,8Z,14Z)-O(11S,12R)/DiMe(9,5)); PC(20:3(5Z,8Z,14Z)-O(11S,12R)/P-16:0); PC(20:3(5Z,8Z,14Z)-O(11S,12R)/P-18:0); PC(20:3(5Z,8Z,14Z)-O(11S,12R)/P-18:1(11Z)); PC(20:3(5Z,8Z,14Z)-O(11S,12R)/P-18:1(9Z)); PC(20:3(6,8,11)-OH(5)/14:0); PC(20:3(6,8,11)-OH(5)/14:1(9Z)); PC(20:3(6,8,11)-OH(5)/15:0); PC(20:3(6,8,11)-OH(5)/16:0); PC(20:3(6,8,11)-OH(5)/16:1(9Z)); PC(20:3(6,8,11)-OH(5)/17:0); PC(20:3(6,8,11)-OH(5)/18:0); PC(20:3(6,8,11)-OH(5)/18:1(11Z)); PC(20:3(6,8,11)-OH(5)/18:1(9Z)); PC(20:3(6,8,11)-OH(5)/18:2(9Z,12Z)); PC(20:3(6,8,11)-OH(5)/18:3(6Z,9Z,12Z)); PC(20:3(6,8,11)-OH(5)/18:3(9Z,12Z,15Z)); PC(20:3(6,8,11)-OH(5)/18:4(6Z,9Z,12Z,15Z)); PC(20:3(6,8,11)-OH(5)/20:0); PC(20:3(6,8,11)-OH(5)/20:1(11Z)); PC(20:3(6,8,11)-OH(5)/20:2(11Z,14Z)); PC(20:3(6,8,11)-OH(5)/20:3(5Z,8Z,11Z)); PC(20:3(6,8,11)-OH(5)/20:3(8Z,11Z,14Z)); PC(20:3(6,8,11)-OH(5)/20:4(5Z,8Z,11Z,14Z)); PC(20:3(6,8,11)-OH(5)/20:4(8Z,11Z,14Z,17Z)); PC(20:3(6,8,11)-OH(5)/20:5(5Z,8Z,11Z,14Z,17Z)); PC(20:3(6,8,11)-OH(5)/22:0); PC(20:3(6,8,11)-OH(5)/22:1(13Z)); PC(20:3(6,8,11)-OH(5)/22:2(13Z,16Z)); PC(20:3(6,8,11)-OH(5)/22:3(10Z,13Z,16Z)); PC(20:3(6,8,11)-OH(5)/22:4(7Z,10Z,13Z,16Z)); PC(20:3(6,8,11)-OH(5)/22:5(4Z,7Z,10Z,13Z,16Z)); PC(20:3(6,8,11)-OH(5)/22:5(7Z,10Z,13Z,16Z,19Z)); PC(20:3(6,8,11)-OH(5)/22:6(4Z,7Z,10Z,13Z,16Z,19Z)); PC(20:3(6,8,11)-OH(5)/24:0); PC(20:3(6,8,11)-OH(5)/24:1(15Z)); PC(20:3(6,8,11)-OH(5)/2:0); PC(20:3(6,8,11)-OH(5)/DiMe(11,3)); PC(20:3(6,8,11)-OH(5)/DiMe(11,5)); PC(20:3(6,8,11)-OH(5)/DiMe(13,5)); PC(20:3(6,8,11)-OH(5)/DiMe(9,3)); PC(20:3(6,8,11)-OH(5)/DiMe(9,5)); PC(20:3(6,8,11)-OH(5)/P-16:0); PC(20:3(6,8,11)-OH(5)/P-18:0); PC(20:3(6,8,11)-OH(5)/P-18:1(11Z)); PC(20:3(6,8,11)-OH(5)/P-18:1(9Z)); PC(20:3(8Z,11Z,14Z)-2OH(5,6)/14:0); PC(20:3(8Z,11Z,14Z)-2OH(5,6)/14:1(9Z)); PC(20:3(8Z,11Z,14Z)-2OH(5,6)/15:0); PC(20:3(8Z,11Z,14Z)-2OH(5,6)/16:0); PC(20:3(8Z,11Z,14Z)-2OH(5,6)/16:1(9Z)); PC(20:3(8Z,11Z,14Z)-2OH(5,6)/17:0); PC(20:3(8Z,11Z,14Z)-2OH(5,6)/18:0); PC(20:3(8Z,11Z,14Z)-2OH(5,6)/18:1(11Z)); PC(20:3(8Z,11Z,14Z)-2OH(5,6)/18:1(9Z)); PC(20:3(8Z,11Z,14Z)-2OH(5,6)/18:2(9Z,12Z)); PC(20:3(8Z,11Z,14Z)-2OH(5,6)/18:3(6Z,9Z,12Z)); PC(20:3(8Z,11Z,14Z)-2OH(5,6)/18:3(9Z,12Z,15Z)); PC(20:3(8Z,11Z,14Z)-2OH(5,6)/18:4(6Z,9Z,12Z,15Z)); PC(20:3(8Z,11Z,14Z)-2OH(5,6)/20:0); PC(20:3(8Z,11Z,14Z)-2OH(5,6)/20:1(11Z)); PC(20:3(8Z,11Z,14Z)-2OH(5,6)/20:2(11Z,14Z)); PC(20:3(8Z,11Z,14Z)-2OH(5,6)/20:3(5Z,8Z,11Z)); PC(20:3(8Z,11Z,14Z)-2OH(5,6)/20:3(8Z,11Z,14Z)); PC(20:3(8Z,11Z,14Z)-2OH(5,6)/20:4(5Z,8Z,11Z,14Z)); PC(20:3(8Z,11Z,14Z)-2OH(5,6)/20:4(8Z,11Z,14Z,17Z)); PC(20:3(8Z,11Z,14Z)-2OH(5,6)/20:5(5Z,8Z,11Z,14Z,17Z)); PC(20:3(8Z,11Z,14Z)-2OH(5,6)/22:0); PC(20:3(8Z,11Z,14Z)-2OH(5,6)/22:1(13Z)); PC(20:3(8Z,11Z,14Z)-2OH(5,6)/22:2(13Z,16Z)); PC(20:3(8Z,11Z,14Z)-2OH(5,6)/22:3(10Z,13Z,16Z)); PC(20:3(8Z,11Z,14Z)-2OH(5,6)/22:4(7Z,10Z,13Z,16Z)); PC(20:3(8Z,11Z,14Z)-2OH(5,6)/22:5(4Z,7Z,10Z,13Z,16Z)); PC(20:3(8Z,11Z,14Z)-2OH(5,6)/22:5(7Z,10Z,13Z,16Z,19Z)); PC(20:3(8Z,11Z,14Z)-2OH(5,6)/22:6(4Z,7Z,10Z,13Z,16Z,19Z)); PC(20:3(8Z,11Z,14Z)-2OH(5,6)/24:0); PC(20:3(8Z,11Z,14Z)-2OH(5,6)/24:1(15Z)); PC(20:3(8Z,11Z,14Z)-2OH(5,6)/2:0); PC(20:3(8Z,11Z,14Z)-2OH(5,6)/DiMe(11,3)); PC(20:3(8Z,11Z,14Z)-2OH(5,6)/DiMe(11,5)); PC(20:3(8Z,11Z,14Z)-2OH(5,6)/DiMe(13,5)); PC(20:3(8Z,11Z,14Z)-2OH(5,6)/DiMe(9,3)); PC(20:3(8Z,11Z,14Z)-2OH(5,6)/DiMe(9,5)); PC(20:3(8Z,11Z,14Z)-2OH(5,6)/P-16:0); PC(20:3(8Z,11Z,14Z)-2OH(5,6)/P-18:0); PC(20:3(8Z,11Z,14Z)-2OH(5,6)/P-18:1(11Z)); PC(20:3(8Z,11Z,14Z)-2OH(5,6)/P-18:1(9Z)); PC(20:3(8Z,11Z,14Z)-O(5,6)/14:0); PC(20:3(8Z,11Z,14Z)-O(5,6)/14:1(9Z)); PC(20:3(8Z,11Z,14Z)-O(5,6)/15:0); PC(20:3(8Z,11Z,14Z)-O(5,6)/16:0); PC(20:3(8Z,11Z,14Z)-O(5,6)/16:1(9Z)); PC(20:3(8Z,11Z,14Z)-O(5,6)/17:0); PC(20:3(8Z,11Z,14Z)-O(5,6)/18:0); PC(20:3(8Z,11Z,14Z)-O(5,6)/18:1(11Z)); PC(20:3(8Z,11Z,14Z)-O(5,6)/18:1(9Z)); PC(20:3(8Z,11Z,14Z)-O(5,6)/18:2(9Z,12Z)); PC(20:3(8Z,11Z,14Z)-O(5,6)/18:3(6Z,9Z,12Z)); PC(20:3(8Z,11Z,14Z)-O(5,6)/18:3(9Z,12Z,15Z)); PC(20:3(8Z,11Z,14Z)-O(5,6)/18:4(6Z,9Z,12Z,15Z)); PC(20:3(8Z,11Z,14Z)-O(5,6)/20:0); PC(20:3(8Z,11Z,14Z)-O(5,6)/20:1(11Z)); PC(20:3(8Z,11Z,14Z)-O(5,6)/20:2(11Z,14Z)); PC(20:3(8Z,11Z,14Z)-O(5,6)/20:3(5Z,8Z,11Z)); PC(20:3(8Z,11Z,14Z)-O(5,6)/20:3(8Z,11Z,14Z)); PC(20:3(8Z,11Z,14Z)-O(5,6)/20:4(5Z,8Z,11Z,14Z)); PC(20:3(8Z,11Z,14Z)-O(5,6)/20:4(8Z,11Z,14Z,17Z)); PC(20:3(8Z,11Z,14Z)-O(5,6)/20:5(5Z,8Z,11Z,14Z,17Z)); PC(20:3(8Z,11Z,14Z)-O(5,6)/22:0); PC(20:3(8Z,11Z,14Z)-O(5,6)/22:1(13Z)); PC(20:3(8Z,11Z,14Z)-O(5,6)/22:2(13Z,16Z)); PC(20:3(8Z,11Z,14Z)-O(5,6)/22:3(10Z,13Z,16Z)); PC(20:3(8Z,11Z,14Z)-O(5,6)/22:4(7Z,10Z,13Z,16Z)); PC(20:3(8Z,11Z,14Z)-O(5,6)/22:5(4Z,7Z,10Z,13Z,16Z)); PC(20:3(8Z,11Z,14Z)-O(5,6)/22:5(7Z,10Z,13Z,16Z,19Z)); PC(20:3(8Z,11Z,14Z)-O(5,6)/22:6(4Z,7Z,10Z,13Z,16Z,19Z)); PC(20:3(8Z,11Z,14Z)-O(5,6)/24:0); PC(20:3(8Z,11Z,14Z)-O(5,6)/24:1(15Z)); PC(20:3(8Z,11Z,14Z)-O(5,6)/2:0); PC(20:3(8Z,11Z,14Z)-O(5,6)/DiMe(11,3)); PC(20:3(8Z,11Z,14Z)-O(5,6)/DiMe(11,5)); PC(20:3(8Z,11Z,14Z)-O(5,6)/DiMe(13,5)); PC(20:3(8Z,11Z,14Z)-O(5,6)/DiMe(9,3)); PC(20:3(8Z,11Z,14Z)-O(5,6)/DiMe(9,5)); PC(20:3(8Z,11Z,14Z)-O(5,6)/P-16:0); PC(20:3(8Z,11Z,14Z)-O(5,6)/P-18:0); PC(20:3(8Z,11Z,14Z)-O(5,6)/P-18:1(11Z)); PC(20:3(8Z,11Z,14Z)-O(5,6)/P-18:1(9Z)); PC(20:3(8Z,11Z,14Z)/18:1(12Z)-2OH(9,10)); PC(20:3(8Z,11Z,14Z)/18:1(12Z)-O(9S,10R)); PC(20:3(8Z,11Z,14Z)/18:1(9Z)-O(12,13)); PC(20:3(8Z,11Z,14Z)/18:2(10E,12Z)+=O(9)); PC(20:3(8Z,11Z,14Z)/18:2(9Z,11E)+=O(13)); PC(20:3(8Z,11Z,14Z)/18:3(10,12,15)-OH(9)); PC(20:3(8Z,11Z,14Z)/18:3(9,11,15)-OH(13)); PC(20:3(8Z,11Z,14Z)/20:3(5Z,11Z,14Z)-O(8,9)); PC(20:3(8Z,11Z,14Z)/20:3(5Z,8Z,11Z)-O(14R,15S)); PC(20:3(8Z,11Z,14Z)/20:3(5Z,8Z,14Z)-O(11S,12R)); PC(20:3(8Z,11Z,14Z)/20:3(6,8,11)-OH(5)); PC(20:3(8Z,11Z,14Z)/20:3(8Z,11Z,14Z)-2OH(5,6)); PC(20:3(8Z,11Z,14Z)/20:3(8Z,11Z,14Z)-O(5,6)); PC(20:3(8Z,11Z,14Z)/20:4(5E,8Z,12Z,14Z)-OH(11R)); PC(20:3(8Z,11Z,14Z)/20:4(5Z,7E,11Z,14Z)-OH(9)); PC(20:3(8Z,11Z,14Z)/20:4(5Z,8Z,10E,14Z)-OH(12S)); PC(20:3(8Z,11Z,14Z)/20:4(5Z,8Z,11Z,13E)+=O(15)); PC(20:3(8Z,11Z,14Z)/20:4(5Z,8Z,11Z,13E)-OH(15S)); PC(20:3(8Z,11Z,14Z)/20:4(5Z,8Z,11Z,14Z)-OH(16R)); PC(20:3(8Z,11Z,14Z)/20:4(5Z,8Z,11Z,14Z)-OH(17)); PC(20:3(8Z,11Z,14Z)/20:4(5Z,8Z,11Z,14Z)-OH(18R)); PC(20:3(8Z,11Z,14Z)/20:4(5Z,8Z,11Z,14Z)-OH(19S)); PC(20:3(8Z,11Z,14Z)/20:4(5Z,8Z,11Z,14Z)-OH(20)); PC(20:3(8Z,11Z,14Z)/20:4(6E,8Z,11Z,13E)-2OH(5S,15S)); PC(20:3(8Z,11Z,14Z)/20:4(6E,8Z,11Z,14Z)+=O(5)); PC(20:3(8Z,11Z,14Z)/20:4(6E,8Z,11Z,14Z)-OH(5S)); PC(20:3(8Z,11Z,14Z)/20:4(6Z,8E,10E,14Z)-2OH(5S,12R)); PC(20:3(8Z,11Z,14Z)/20:4(7E,9E,11Z,13E)-3OH(5S,6R,15S)); PC(20:3(8Z,11Z,14Z)/20:4(8Z,11Z,14Z,17Z)-2OH(5S,6R)); PC(20:3(8Z,11Z,14Z)/20:5(5Z,8Z,10E,14Z,17Z)-OH(12)); PC(20:3(8Z,11Z,14Z)/20:5(5Z,8Z,11Z,14Z,16E)-OH(18)); PC(20:3(8Z,11Z,14Z)/20:5(5Z,8Z,11Z,14Z,16E)-OH(18R)); PC(20:3(8Z,11Z,14Z)/20:5(6E,8Z,11Z,14Z,17Z)-OH(5)); PC(20:3(8Z,11Z,14Z)/20:5(7Z,9Z,11E,13E,17Z)-3OH(5,6,15)); PC(20:3(8Z,11Z,14Z)/22:5(4Z,7Z,10Z,13Z,19Z)-O(16,17)); PC(20:3(8Z,11Z,14Z)/22:6(4Z,7Z,10Z,12E,16Z,19Z)-OH(14)); PC(20:3(8Z,11Z,14Z)/22:6(4Z,7Z,10Z,13E,15E,19Z)-OH(17)); PC(20:3(8Z,11Z,14Z)/22:6(4Z,7Z,11E,13Z,15E,19Z)-2OH(10S,17)); PC(20:3(8Z,11Z,14Z)/22:6(4Z,8Z,10Z,13Z,16Z,19Z)-OH(7)); PC(20:3(8Z,11Z,14Z)/22:6(5Z,7Z,10Z,13Z,16Z,19Z)-OH(4)); PC(20:3(8Z,11Z,14Z)/22:6(5Z,8E,10Z,13Z,15E,19Z)-2OH(7S, 17S)); PC(20:3(8Z,11Z,14Z)/5-iso PGF2VI); PC(20:3(8Z,11Z,14Z)/6 keto-PGF1alpha); PC(20:3(8Z,11Z,14Z)/LTE4); PC(20:3(8Z,11Z,14Z)/PGD1); PC(20:3(8Z,11Z,14Z)/PGD2); PC(20:3(8Z,11Z,14Z)/PGE1); PC(20:3(8Z,11Z,14Z)/PGE2); PC(20:3(8Z,11Z,14Z)/PGF1alpha); PC(20:3(8Z,11Z,14Z)/PGF2alpha); PC(20:3(8Z,11Z,14Z)/PGJ2); PC(20:3(8Z,11Z,14Z)/TXB2); PC(20:4(5E,8Z,12Z,14Z)-OH(11R)/14:0); PC(20:4(5E,8Z,12Z,14Z)-OH(11R)/14:1(9Z)); PC(20:4(5E,8Z,12Z,14Z)-OH(11R)/15:0); PC(20:4(5E,8Z,12Z,14Z)-OH(11R)/16:0); PC(20:4(5E,8Z,12Z,14Z)-OH(11R)/16:1(9Z)); PC(20:4(5E,8Z,12Z,14Z)-OH(11R)/17:0); PC(20:4(5E,8Z,12Z,14Z)-OH(11R)/18:0); PC(20:4(5E,8Z,12Z,14Z)-OH(11R)/18:1(11Z)); PC(20:4(5E,8Z,12Z,14Z)-OH(11R)/18:1(9Z)); PC(20:4(5E,8Z,12Z,14Z)-OH(11R)/18:2(9Z,12Z)); PC(20:4(5E,8Z,12Z,14Z)-OH(11R)/18:3(6Z,9Z,12Z)); PC(20:4(5E,8Z,12Z,14Z)-OH(11R)/18:3(9Z,12Z,15Z)); PC(20:4(5E,8Z,12Z,14Z)-OH(11R)/18:4(6Z,9Z,12Z,15Z)); PC(20:4(5E,8Z,12Z,14Z)-OH(11R)/20:0); PC(20:4(5E,8Z,12Z,14Z)-OH(11R)/20:1(11Z)); PC(20:4(5E,8Z,12Z,14Z)-OH(11R)/20:2(11Z,14Z)); PC(20:4(5E,8Z,12Z,14Z)-OH(11R)/20:3(5Z,8Z,11Z)); PC(20:4(5E,8Z,12Z,14Z)-OH(11R)/20:3(8Z,11Z,14Z)); PC(20:4(5E,8Z,12Z,14Z)-OH(11R)/20:4(5Z,8Z,11Z,14Z)); PC(20:4(5E,8Z,12Z,14Z)-OH(11R)/20:4(8Z,11Z,14Z,17Z)); PC(20:4(5E,8Z,12Z,14Z)-OH(11R)/20:5(5Z,8Z,11Z,14Z,17Z)); PC(20:4(5E,8Z,12Z,14Z)-OH(11R)/22:0); PC(20:4(5E,8Z,12Z,14Z)-OH(11R)/22:1(13Z)); PC(20:4(5E,8Z,12Z,14Z)-OH(11R)/22:2(13Z,16Z)); PC(20:4(5E,8Z,12Z,14Z)-OH(11R)/22:3(10Z,13Z,16Z)); PC(20:4(5E,8Z,12Z,14Z)-OH(11R)/22:4(7Z,10Z,13Z,16Z)); PC(20:4(5E,8Z,12Z,14Z)-OH(11R)/22:5(4Z,7Z,10Z,13Z,16Z)); PC(20:4(5E,8Z,12Z,14Z)-OH(11R)/22:5(7Z,10Z,13Z,16Z,19Z)); PC(20:4(5E,8Z,12Z,14Z)-OH(11R)/22:6(4Z,7Z,10Z,13Z,16Z,19Z)); PC(20:4(5E,8Z,12Z,14Z)-OH(11R)/24:0); PC(20:4(5E,8Z,12Z,14Z)-OH(11R)/24:1(15Z)); PC(20:4(5E,8Z,12Z,14Z)-OH(11R)/2:0); PC(20:4(5E,8Z,12Z,14Z)-OH(11R)/DiMe(11,3)); PC(20:4(5E,8Z,12Z,14Z)-OH(11R)/DiMe(11,5)); PC(20:4(5E,8Z,12Z,14Z)-OH(11R)/DiMe(13,5)); PC(20:4(5E,8Z,12Z,14Z)-OH(11R)/DiMe(9,3)); PC(20:4(5E,8Z,12Z,14Z)-OH(11R)/DiMe(9,5)); PC(20:4(5E,8Z,12Z,14Z)-OH(11R)/P-16:0); PC(20:4(5E,8Z,12Z,14Z)-OH(11R)/P-18:0); PC(20:4(5E,8Z,12Z,14Z)-OH(11R)/P-18:1(11Z)); PC(20:4(5E,8Z,12Z,14Z)-OH(11R)/P-18:1(9Z)); PC(20:4(5Z,7E,11Z,14Z)-OH(9)/14:0); PC(20:4(5Z,7E,11Z,14Z)-OH(9)/14:1(9Z)); PC(20:4(5Z,7E,11Z,14Z)-OH(9)/15:0); PC(20:4(5Z,7E,11Z,14Z)-OH(9)/16:0); PC(20:4(5Z,7E,11Z,14Z)-OH(9)/16:1(9Z)); PC(20:4(5Z,7E,11Z,14Z)-OH(9)/17:0); PC(20:4(5Z,7E,11Z,14Z)-OH(9)/18:0); PC(20:4(5Z,7E,11Z,14Z)-OH(9)/18:1(11Z)); PC(20:4(5Z,7E,11Z,14Z)-OH(9)/18:1(9Z)); PC(20:4(5Z,7E,11Z,14Z)-OH(9)/18:2(9Z,12Z)); PC(20:4(5Z,7E,11Z,14Z)-OH(9)/18:3(6Z,9Z,12Z)); PC(20:4(5Z,7E,11Z,14Z)-OH(9)/18:3(9Z,12Z,15Z)); PC(20:4(5Z,7E,11Z,14Z)-OH(9)/18:4(6Z,9Z,12Z,15Z)); PC(20:4(5Z,7E,11Z,14Z)-OH(9)/20:0); PC(20:4(5Z,7E,11Z,14Z)-OH(9)/20:1(11Z)); PC(20:4(5Z,7E,11Z,14Z)-OH(9)/20:2(11Z,14Z)); PC(20:4(5Z,7E,11Z,14Z)-OH(9)/20:3(5Z,8Z,11Z)); PC(20:4(5Z,7E,11Z,14Z)-OH(9)/20:3(8Z,11Z,14Z)); PC(20:4(5Z,7E,11Z,14Z)-OH(9)/20:4(5Z,8Z,11Z,14Z)); PC(20:4(5Z,7E,11Z,14Z)-OH(9)/20:4(8Z,11Z,14Z,17Z)); PC(20:4(5Z,7E,11Z,14Z)-OH(9)/20:5(5Z,8Z,11Z,14Z,17Z)); PC(20:4(5Z,7E,11Z,14Z)-OH(9)/22:0); PC(20:4(5Z,7E,11Z,14Z)-OH(9)/22:1(13Z)); PC(20:4(5Z,7E,11Z,14Z)-OH(9)/22:2(13Z,16Z)); PC(20:4(5Z,7E,11Z,14Z)-OH(9)/22:3(10Z,13Z,16Z)); PC(20:4(5Z,7E,11Z,14Z)-OH(9)/22:4(7Z,10Z,13Z,16Z)); PC(20:4(5Z,7E,11Z,14Z)-OH(9)/22:5(4Z,7Z,10Z,13Z,16Z)); PC(20:4(5Z,7E,11Z,14Z)-OH(9)/22:5(7Z,10Z,13Z,16Z,19Z)); PC(20:4(5Z,7E,11Z,14Z)-OH(9)/22:6(4Z,7Z,10Z,13Z,16Z,19Z)); PC(20:4(5Z,7E,11Z,14Z)-OH(9)/24:0); PC(20:4(5Z,7E,11Z,14Z)-OH(9)/24:1(15Z)); PC(20:4(5Z,7E,11Z,14Z)-OH(9)/2:0); PC(20:4(5Z,7E,11Z,14Z)-OH(9)/DiMe(11,3)); PC(20:4(5Z,7E,11Z,14Z)-OH(9)/DiMe(11,5)); PC(20:4(5Z,7E,11Z,14Z)-OH(9)/DiMe(13,5)); PC(20:4(5Z,7E,11Z,14Z)-OH(9)/DiMe(9,3)); PC(20:4(5Z,7E,11Z,14Z)-OH(9)/DiMe(9,5)); PC(20:4(5Z,7E,11Z,14Z)-OH(9)/P-16:0); PC(20:4(5Z,7E,11Z,14Z)-OH(9)/P-18:0); PC(20:4(5Z,7E,11Z,14Z)-OH(9)/P-18:1(11Z)); PC(20:4(5Z,7E,11Z,14Z)-OH(9)/P-18:1(9Z)); PC(20:4(5Z,8Z,10E,14Z)-OH(12S)/14:0); PC(20:4(5Z,8Z,10E,14Z)-OH(12S)/14:1(9Z)); PC(20:4(5Z,8Z,10E,14Z)-OH(12S)/15:0); PC(20:4(5Z,8Z,10E,14Z)-OH(12S)/16:0); PC(20:4(5Z,8Z,10E,14Z)-OH(12S)/16:1(9Z)); PC(20:4(5Z,8Z,10E,14Z)-OH(12S)/17:0); PC(20:4(5Z,8Z,10E,14Z)-OH(12S)/18:0); PC(20:4(5Z,8Z,10E,14Z)-OH(12S)/18:1(11Z)); PC(20:4(5Z,8Z,10E,14Z)-OH(12S)/18:1(9Z)); PC(20:4(5Z,8Z,10E,14Z)-OH(12S)/18:2(9Z,12Z)); PC(20:4(5Z,8Z,10E,14Z)-OH(12S)/18:3(6Z,9Z,12Z)); PC(20:4(5Z,8Z,10E,14Z)-OH(12S)/18:3(9Z,12Z,15Z)); PC(20:4(5Z,8Z,10E,14Z)-OH(12S)/18:4(6Z,9Z,12Z,15Z)); PC(20:4(5Z,8Z,10E,14Z)-OH(12S)/20:0); PC(20:4(5Z,8Z,10E,14Z)-OH(12S)/20:1(11Z)); PC(20:4(5Z,8Z,10E,14Z)-OH(12S)/20:2(11Z,14Z)); PC(20:4(5Z,8Z,10E,14Z)-OH(12S)/20:3(5Z,8Z,11Z)); PC(20:4(5Z,8Z,10E,14Z)-OH(12S)/20:3(8Z,11Z,14Z)); PC(20:4(5Z,8Z,10E,14Z)-OH(12S)/20:4(5Z,8Z,11Z,14Z)); PC(20:4(5Z,8Z,10E,14Z)-OH(12S)/20:4(8Z,11Z,14Z,17Z)); PC(20:4(5Z,8Z,10E,14Z)-OH(12S)/20:5(5Z,8Z,11Z,14Z,17Z)); PC(20:4(5Z,8Z,10E,14Z)-OH(12S)/22:0); PC(20:4(5Z,8Z,10E,14Z)-OH(12S)/22:1(13Z)); PC(20:4(5Z,8Z,10E,14Z)-OH(12S)/22:2(13Z,16Z)); PC(20:4(5Z,8Z,10E,14Z)-OH(12S)/22:3(10Z,13Z,16Z)); PC(20:4(5Z,8Z,10E,14Z)-OH(12S)/22:4(7Z,10Z,13Z,16Z)); PC(20:4(5Z,8Z,10E,14Z)-OH(12S)/22:5(4Z,7Z,10Z,13Z,16Z)); PC(20:4(5Z,8Z,10E,14Z)-OH(12S)/22:5(7Z,10Z,13Z,16Z,19Z)); PC(20:4(5Z,8Z,10E,14Z)-OH(12S)/22:6(4Z,7Z,10Z,13Z,16Z,19Z)); PC(20:4(5Z,8Z,10E,14Z)-OH(12S)/24:0); PC(20:4(5Z,8Z,10E,14Z)-OH(12S)/24:1(15Z)); PC(20:4(5Z,8Z,10E,14Z)-OH(12S)/2:0); PC(20:4(5Z,8Z,10E,14Z)-OH(12S)/DiMe(11,3)); PC(20:4(5Z,8Z,10E,14Z)-OH(12S)/DiMe(11,5)); PC(20:4(5Z,8Z,10E,14Z)-OH(12S)/DiMe(13,5)); PC(20:4(5Z,8Z,10E,14Z)-OH(12S)/DiMe(9,3)); PC(20:4(5Z,8Z,10E,14Z)-OH(12S)/DiMe(9,5)); PC(20:4(5Z,8Z,10E,14Z)-OH(12S)/P-16:0); PC(20:4(5Z,8Z,10E,14Z)-OH(12S)/P-18:0); PC(20:4(5Z,8Z,10E,14Z)-OH(12S)/P-18:1(11Z)); PC(20:4(5Z,8Z,10E,14Z)-OH(12S)/P-18:1(9Z)); PC(20:4(5Z,8Z,11Z,13E)+=O(15)/14:0); PC(20:4(5Z,8Z,11Z,13E)+=O(15)/14:1(9Z)); PC(20:4(5Z,8Z,11Z,13E)+=O(15)/15:0); PC(20:4(5Z,8Z,11Z,13E)+=O(15)/16:0); PC(20:4(5Z,8Z,11Z,13E)+=O(15)/16:1(9Z)); PC(20:4(5Z,8Z,11Z,13E)+=O(15)/17:0); PC(20:4(5Z,8Z,11Z,13E)+=O(15)/18:0); PC(20:4(5Z,8Z,11Z,13E)+=O(15)/18:1(11Z)); PC(20:4(5Z,8Z,11Z,13E)+=O(15)/18:1(9Z)); PC(20:4(5Z,8Z,11Z,13E)+=O(15)/18:2(9Z,12Z)); PC(20:4(5Z,8Z,11Z,13E)+=O(15)/18:3(6Z,9Z,12Z)); PC(20:4(5Z,8Z,11Z,13E)+=O(15)/18:3(9Z,12Z,15Z)); PC(20:4(5Z,8Z,11Z,13E)+=O(15)/18:4(6Z,9Z,12Z,15Z)); PC(20:4(5Z,8Z,11Z,13E)+=O(15)/20:0); PC(20:4(5Z,8Z,11Z,13E)+=O(15)/20:1(11Z)); PC(20:4(5Z,8Z,11Z,13E)+=O(15)/20:2(11Z,14Z)); PC(20:4(5Z,8Z,11Z,13E)+=O(15)/20:3(5Z,8Z,11Z)); PC(20:4(5Z,8Z,11Z,13E)+=O(15)/20:3(8Z,11Z,14Z)); PC(20:4(5Z,8Z,11Z,13E)+=O(15)/20:4(5Z,8Z,11Z,14Z)); PC(20:4(5Z,8Z,11Z,13E)+=O(15)/20:4(8Z,11Z,14Z,17Z)); PC(20:4(5Z,8Z,11Z,13E)+=O(15)/20:5(5Z,8Z,11Z,14Z,17Z)); PC(20:4(5Z,8Z,11Z,13E)+=O(15)/22:0); PC(20:4(5Z,8Z,11Z,13E)+=O(15)/22:1(13Z)); PC(20:4(5Z,8Z,11Z,13E)+=O(15)/22:2(13Z,16Z)); PC(20:4(5Z,8Z,11Z,13E)+=O(15)/22:4(7Z,10Z,13Z,16Z)); PC(20:4(5Z,8Z,11Z,13E)+=O(15)/22:5(4Z,7Z,10Z,13Z,16Z)); PC(20:4(5Z,8Z,11Z,13E)+=O(15)/22:5(7Z,10Z,13Z,16Z,19Z)); PC(20:4(5Z,8Z,11Z,13E)+=O(15)/22:6(4Z,7Z,10Z,13Z,16Z,19Z)); PC(20:4(5Z,8Z,11Z,13E)+=O(15)/24:0); PC(20:4(5Z,8Z,11Z,13E)+=O(15)/24:1(15Z)); PC(20:4(5Z,8Z,11Z,13E)+=O(15)/2:0); PC(20:4(5Z,8Z,11Z,13E)+=O(15)/DiMe(11,3)); PC(20:4(5Z,8Z,11Z,13E)+=O(15)/DiMe(11,5)); PC(20:4(5Z,8Z,11Z,13E)+=O(15)/DiMe(13,5)); PC(20:4(5Z,8Z,11Z,13E)+=O(15)/DiMe(9,3)); PC(20:4(5Z,8Z,11Z,13E)+=O(15)/DiMe(9,5)); PC(20:4(5Z,8Z,11Z,13E)+=O(15)/P-16:0); PC(20:4(5Z,8Z,11Z,13E)+=O(15)/P-18:0); PC(20:4(5Z,8Z,11Z,13E)+=O(15)/P-18:1(11Z)); PC(20:4(5Z,8Z,11Z,13E)+=O(15)/P-18:1(9Z)); PC(20:4(5Z,8Z,11Z,13E)-OH(15S)/14:0); PC(20:4(5Z,8Z,11Z,13E)-OH(15S)/14:1(9Z)); PC(20:4(5Z,8Z,11Z,13E)-OH(15S)/15:0); PC(20:4(5Z,8Z,11Z,13E)-OH(15S)/16:0); PC(20:4(5Z,8Z,11Z,13E)-OH(15S)/16:1(9Z)); PC(20:4(5Z,8Z,11Z,13E)-OH(15S)/17:0); PC(20:4(5Z,8Z,11Z,13E)-OH(15S)/18:0); PC(20:4(5Z,8Z,11Z,13E)-OH(15S)/18:1(11Z)); PC(20:4(5Z,8Z,11Z,13E)-OH(15S)/18:1(9Z)); PC(20:4(5Z,8Z,11Z,13E)-OH(15S)/18:2(9Z,12Z)); PC(20:4(5Z,8Z,11Z,13E)-OH(15S)/18:3(6Z,9Z,12Z)); PC(20:4(5Z,8Z,11Z,13E)-OH(15S)/18:3(9Z,12Z,15Z)); PC(20:4(5Z,8Z,11Z,13E)-OH(15S)/18:4(6Z,9Z,12Z,15Z)); PC(20:4(5Z,8Z,11Z,13E)-OH(15S)/20:0); PC(20:4(5Z,8Z,11Z,13E)-OH(15S)/20:1(11Z)); PC(20:4(5Z,8Z,11Z,13E)-OH(15S)/20:2(11Z,14Z)); PC(20:4(5Z,8Z,11Z,13E)-OH(15S)/20:3(5Z,8Z,11Z)); PC(20:4(5Z,8Z,11Z,13E)-OH(15S)/20:3(8Z,11Z,14Z)); PC(20:4(5Z,8Z,11Z,13E)-OH(15S)/20:4(5Z,8Z,11Z,14Z)); PC(20:4(5Z,8Z,11Z,13E)-OH(15S)/20:4(8Z,11Z,14Z,17Z)); PC(20:4(5Z,8Z,11Z,13E)-OH(15S)/20:5(5Z,8Z,11Z,14Z,17Z)); PC(20:4(5Z,8Z,11Z,13E)-OH(15S)/22:0); PC(20:4(5Z,8Z,11Z,13E)-OH(15S)/22:1(13Z)); PC(20:4(5Z,8Z,11Z,13E)-OH(15S)/22:2(13Z,16Z)); PC(20:4(5Z,8Z,11Z,13E)-OH(15S)/22:3(10Z,13Z,16Z)); PC(20:4(5Z,8Z,11Z,13E)-OH(15S)/22:4(7Z,10Z,13Z,16Z)); PC(20:4(5Z,8Z,11Z,13E)-OH(15S)/22:5(4Z,7Z,10Z,13Z,16Z)); PC(20:4(5Z,8Z,11Z,13E)-OH(15S)/22:5(7Z,10Z,13Z,16Z,19Z)); PC(20:4(5Z,8Z,11Z,13E)-OH(15S)/22:6(4Z,7Z,10Z,13Z,16Z,19Z)); PC(20:4(5Z,8Z,11Z,13E)-OH(15S)/24:0); PC(20:4(5Z,8Z,11Z,13E)-OH(15S)/24:1(15Z)); PC(20:4(5Z,8Z,11Z,13E)-OH(15S)/2:0); PC(20:4(5Z,8Z,11Z,13E)-OH(15S)/DiMe(11,3)); PC(20:4(5Z,8Z,11Z,13E)-OH(15S)/DiMe(11,5)); PC(20:4(5Z,8Z,11Z,13E)-OH(15S)/DiMe(13,5)); PC(20:4(5Z,8Z,11Z,13E)-OH(15S)/DiMe(9,3)); PC(20:4(5Z,8Z,11Z,13E)-OH(15S)/DiMe(9,5)); PC(20:4(5Z,8Z,11Z,13E)-OH(15S)/P-16:0); PC(20:4(5Z,8Z,11Z,13E)-OH(15S)/P-18:0); PC(20:4(5Z,8Z,11Z,13E)-OH(15S)/P-18:1(11Z)); PC(20:4(5Z,8Z,11Z,13E)-OH(15S)/P-18:1(9Z)); PC(20:4(5Z,8Z,11Z,14Z)-OH(16R)/14:0); PC(20:4(5Z,8Z,11Z,14Z)-OH(16R)/14:1(9Z)); PC(20:4(5Z,8Z,11Z,14Z)-OH(16R)/15:0); PC(20:4(5Z,8Z,11Z,14Z)-OH(16R)/16:0); PC(20:4(5Z,8Z,11Z,14Z)-OH(16R)/16:1(9Z)); PC(20:4(5Z,8Z,11Z,14Z)-OH(16R)/17:0); PC(20:4(5Z,8Z,11Z,14Z)-OH(16R)/18:0); PC(20:4(5Z,8Z,11Z,14Z)-OH(16R)/18:1(11Z)); PC(20:4(5Z,8Z,11Z,14Z)-OH(16R)/18:1(9Z)); PC(20:4(5Z,8Z,11Z,14Z)-OH(16R)/18:2(9Z,12Z)); PC(20:4(5Z,8Z,11Z,14Z)-OH(16R)/18:3(6Z,9Z,12Z)); PC(20:4(5Z,8Z,11Z,14Z)-OH(16R)/18:3(9Z,12Z,15Z)); PC(20:4(5Z,8Z,11Z,14Z)-OH(16R)/18:4(6Z,9Z,12Z,15Z)); PC(20:4(5Z,8Z,11Z,14Z)-OH(16R)/20:0); PC(20:4(5Z,8Z,11Z,14Z)-OH(16R)/20:1(11Z)); PC(20:4(5Z,8Z,11Z,14Z)-OH(16R)/20:2(11Z,14Z)); PC(20:4(5Z,8Z,11Z,14Z)-OH(16R)/20:3(5Z,8Z,11Z)); PC(20:4(5Z,8Z,11Z,14Z)-OH(16R)/20:3(8Z,11Z,14Z)); PC(20:4(5Z,8Z,11Z,14Z)-OH(16R)/20:4(5Z,8Z,11Z,14Z)); PC(20:4(5Z,8Z,11Z,14Z)-OH(16R)/20:4(8Z,11Z,14Z,17Z)); PC(20:4(5Z,8Z,11Z,14Z)-OH(16R)/20:5(5Z,8Z,11Z,14Z,17Z)); PC(20:4(5Z,8Z,11Z,14Z)-OH(16R)/22:0); PC(20:4(5Z,8Z,11Z,14Z)-OH(16R)/22:1(13Z)); PC(20:4(5Z,8Z,11Z,14Z)-OH(16R)/22:2(13Z,16Z)); PC(20:4(5Z,8Z,11Z,14Z)-OH(16R)/22:3(10Z,13Z,16Z)); PC(20:4(5Z,8Z,11Z,14Z)-OH(16R)/22:4(7Z,10Z,13Z,16Z))